ModelinRefCondition_mgdg183_9_12_15_c (bgoli/cbmpy-dev): Nucleotide Salvage Pathway
Organism: an organism or community that the file does not name
40 reactions.
The model file names no subsystems; reactions are grouped by the subsystem or pathway that their identifiers have in BiGG, VMH, KEGG or MetaCyc, so a group may be only a fragment of its pathway.

1. nicotinate-nucleotide adenylyltransferase reversible (NNATr), EC 2.7.7.1, 2.7.7.18
   ATP + H+ + Nicotinate D-ribonucleotide ⇌ Diphosphate + Deamino-NAD+  (cytosol)

2. 5'-nucleotidase (AMP) (NTD7), EC 3.1.3.5
   H2O + AMP → Phosphate + Adenosine  (cytosol)

3. purine-nucleoside phosphorylase (Adenosine) (PUNP1), EC 2.4.2.1
   Phosphate + Adenosine ⇌ Adenine + alpha-D-Ribose 1-phosphate  (cytosol)

4. adenine phosphoribosyltransferase (ADPT), EC 2.4.2.7, 2.4.2.8
   Adenine + 5-Phospho-alpha-D-ribose 1-diphosphate → Diphosphate + AMP  (cytosol)

5. ribonucleoside-diphosphate reductase (UDP) (RNDR4), EC 1.17.4.1
   UDP + Reduced thioredoxin → H2O + dUDP + Oxidized thioredoxin  (cytosol)

6. nucleoside-diphosphate kinase (ATP_dUDP) (NDPK6), EC 2.7.4.6
   ATP + dUDP ⇌ ADP + dUTP  (cytosol)

7. uridylate kinase (dUMP) (URIDK2r), EC 2.7.4.13, 2.7.4.4, 2.7.4.9
   ATP + dUMP ⇌ ADP + dUDP  (cytosol)

8. thymidylate synthase (TMDS), EC 2.1.1.45
   5,10-Methylenetetrahydrofolate + dUMP → 7,8-Dihydrofolate + dTMP  (cytosol)

9. dTMP kinase (DTMPK), EC 2.7.4.12, 2.7.4.13, 2.7.4.9
   ATP + dTMP ⇌ ADP + dTDP  (cytosol)

10. nucleoside-diphosphate kinase (ATP_dTDP) (NDPK4), EC 2.7.4.6
   ATP + dTDP ⇌ ADP + dTTP  (cytosol)

11. nucleoside-diphosphate kinase (ATP_UDP) (NDPK2), EC 2.7.4.6
   ATP + UDP ⇌ ADP + UTP  (cytosol)

12. Nucleoside triphosphate pyrophosphorylase (utp) (NTPP8), EC 3.6.1.8, 3.6.1.9
   H2O + UTP → H+ + Diphosphate + UMP  (cytosol)

13. UMP kinase (UMPK), EC 2.7.4.14, 2.7.4.22, 2.7.4.4
   ATP + UMP ⇌ ADP + UDP  (cytosol)

14. nucleoside-diphosphate kinase (ATP_GDP) (NDPK1), EC 2.7.4.6
   ATP + GDP ⇌ ADP + GTP  (cytosol)

15. pyruvate kinase(3) (PYK3), EC 2.7.1.40
   H+ + GDP + Phosphoenolpyruvate → GTP + Pyruvate  (cytosol)

16. pyruvate kinase(2) (PYK2), EC 2.7.1.40
   H+ + Phosphoenolpyruvate + UDP → Pyruvate + UTP  (cytosol)

17. guanylate cyclase (GUACYC), EC 4.6.1.1, 4.6.1.2
   GTP → Diphosphate + 3',5'-Cyclic GMP  (cytosol)

18. ADPribose diphosphatase (ADPRDP), EC 3.6.1.13
   H2O + ADPribose → 2 H+ + AMP + alpha-D-Ribose 5-phosphate  (cytosol)

19. thymidine kinase (ATP_thymidine) (TMDK1), EC 2.7.1.145, 2.7.1.21
   ATP + Thymidine → ADP + H+ + dTMP  (cytosol)

20. Nucleoside triphosphate pyrophosphorylase (itp) (NTPP9), EC 3.6.1.-, 3.6.1.8, 3.6.1.9
   ITP + H2O → IMP + Diphosphate + H+  (cytosol)

21. ribonucleoside-diphosphate reductase (GDP) (RNDR2), EC 1.17.4.1
   GDP + Reduced thioredoxin → H2O + dGDP + Oxidized thioredoxin  (cytosol)

22. nucleoside-diphosphate kinase (ATP_dGDP) (NDPK5), EC 2.7.4.6
   ATP + dGDP ⇌ ADP + dGTP  (cytosol)

23. Nucleoside triphosphate tripolyhydrolase (NTPTP1), EC 3.1.5.1
   H2O + dGTP → Inorganic triphosphate + Deoxyguanosine  (cytosol)

24. ribonucleoside-diphosphate reductase (ADP) (RNDR1), EC 1.17.4.1
   ADP + Reduced thioredoxin → H2O + dADP + Oxidized thioredoxin  (cytosol)

25. nucleoside-diphosphate kinase (ATP_dADP) (NDPK8), EC 2.7.4.6
   ATP + dADP ⇌ ADP + dATP  (cytosol)

26. cytidylate kinase (CMP) (CYTK1), EC 2.7.4.14, 2.7.4.25
   ATP + CMP ⇌ ADP + CDP  (cytosol)

27. nucleoside-diphosphate kinase (ATP_CDP) (NDPK3), EC 2.7.4.6
   ATP + CDP ⇌ ADP + CTP  (cytosol)

28. Nucleoside triphosphate pyrophosphorylase (ctp) (NTPP4), EC 3.6.1.65, 3.6.1.8, 3.6.1.9
   H2O + CTP → H+ + Diphosphate + CMP  (cytosol)

29. pyruvate kinase(4) (PYK4), EC 2.7.1.40
   H+ + CDP + Phosphoenolpyruvate → Pyruvate + CTP  (cytosol)

30. ribonucleoside-diphosphate reductase (CDP) (RNDR3), EC 1.17.4.1
   CDP + Reduced thioredoxin → H2O + dCDP + Oxidized thioredoxin  (cytosol)

31. nucleoside-diphosphate kinase (ATP_dCDP) (NDPK7), EC 2.7.4.6
   ATP + dCDP ⇌ ADP + dCTP  (cytosol)

32. dCTP deaminase (DCTPD), EC 3.5.4.13
   H+ + H2O + dCTP → Ammonium + dUTP  (cytosol)

33. 5'-nucleotidase (CMP) (NTD4), EC 3.1.3.5, 3.1.3.91
   H2O + CMP → Phosphate + Cytidine  (cytosol)

34. adenylate kinase (ADK1), EC 2.7.4.3
   ATP + AMP ⇌ 2 ADP  (cytosol)

35. Nucleoside triphosphate pyrophosphorylase (gtp) (NTPP2), EC 3.6.1.-, 3.6.1.8, 3.6.1.9
   H2O + GTP → H+ + Diphosphate + GMP  (cytosol)

36. guanylate kinase (GMP_ATP) (GK1), EC 2.7.4.8
   ATP + GMP ⇌ ADP + GDP  (cytosol)

37. adenylate cyclase (ADNCYC), EC 4.6.1.1
   ATP → Diphosphate + 3',5'-Cyclic AMP, Adenosine 3[-,5[-cyclic monophosphate, Cyclic adenylic acid  (cytosol)

38. AMP nucleosidase (AMPN), EC 3.2.2.4
   H2O + AMP → alpha-D-Ribose 5-phosphate + Adenine  (cytosol)

39. Cytosine deaminase (CSND), EC 3.5.4.1
   H+ + H2O + Cytosine → Ammonium + Uracil  (cytosol)

40. uracil phosphoribosyltransferase (UPPRT), EC 2.4.2.9
   5-Phospho-alpha-D-ribose 1-diphosphate + Uracil → Diphosphate + UMP  (cytosol)